Reactions with no subsystem in Staphylococcus aureus subsp aureus LCT SA112
Subsystem of AGORA2 Staphylococcus aureus subsp aureus LCT SA112, a genome-scale metabolic model of Staphylococcus aureus subsp aureus LCT SA112, version 2.01. It holds 13 reactions and 20 genes.

1. ATP synthase (four protons for one ATP) (ATPS4), EC 3.6.3.14
   ADP [cytosol] + 4 H+ [extracellular space] + phosphate [cytosol] → ATP [cytosol] + H2O [cytosol] + 3 H+ [cytosol]
   Genes: UY5_RS0108360 and unknown genes and UY5_RS0108350 and UY5_RS0108355 and UY5_RS0108345 and UY5_RS0108340 and unknown gene

2. cytochrome oxidase bd (ubiquinol-8: 2 protons) (CYTBD), EC 1.10.3.14
   2 H+ [cytosol] + 0.5 O2 [cytosol] + Ubiquinol-8 [cytosol] → H2O [cytosol] + 2 H+ [extracellular space] + Ubiquinone-8 [cytosol]
   Genes: 1163749.3.490_17.peg or 1163749.3.491_19.peg or 1163749.3.492_19.peg

3. hydrogenase (ubiquinone-8: 2 protons) (HYD1), EC 1.12.99.6
   Hydrogen [cytosol] + 2 H+ [cytosol] + Ubiquinone-8 [cytosol] → 2 H+ [extracellular space] + Ubiquinol-8 [cytosol]
   Genes: unknown genes and UY5_RS0102715 and unknown genes

4. NADH dehydrogenase (ubiquinone-8 ) (NADH5), EC 1.6.5.3
   H+ + NADH + Ubiquinone-8 → NAD+ + Ubiquinol-8  (cytosol)
   Genes: (UY5_RS0101845 or UY5_RS0101830) or UY5_RS0113605

5. Nitrate reductase (Ubiquinol-8) (NO3R1), EC 1.7.99.4
   2 H+ [cytosol] + Nitrate [cytosol] + Ubiquinol-8 [cytosol] → H2O [cytosol] + 2 H+ [extracellular space] + Nitrite [cytosol] + Ubiquinone-8 [cytosol]
   Genes: 1163749.3.1795_3.peg or 1163749.3.1796_4.peg or 1163749.3.1797_2.peg or 1163749.3.1798_1.peg

6. Cytochrome oxidase, proton pump (Menaquinol) (CYOmq), EC 1.10.3.12
   4 H+ [cytosol] + Menaquinol 8 [cytosol] + 0.5 O2 [cytosol] → H2O [cytosol] + 4 H+ [extracellular space] + Menaquinone 8 [cytosol]
   Genes: 1163749.3.462_10.peg or 1163749.3.463_9.peg or 1163749.3.464_11.peg or 1163749.3.465_12.peg

7. NADH dehydrogenase (menaquinone-8 & 0 protons) (NADH10), EC 1.6.5.3
   H+ + Menaquinone 8 + NADH → Menaquinol 8 + NAD+  (cytosol)
   Genes: (UY5_RS0101845 or UY5_RS0101830) or UY5_RS0113605

8. cytochrome oxidase bd (menaquinol-8: 2 protons) (CYTBD2), EC 1.10.3.12
   2 H+ [cytosol] + Menaquinol 8 [cytosol] + 0.5 O2 [cytosol] → H2O [cytosol] + 2 H+ [extracellular space] + Menaquinone 8 [cytosol]
   Genes: 1163749.3.490_17.peg or 1163749.3.491_19.peg or 1163749.3.492_19.peg

9. bio1
   0.0079397 10-Formyltetrahydrofolate + 0.0079397 2-Demethylmenaquinone 8 + 0.0079397 5-Methyltetrahydrofolate + 0.0079397 acyl carrier protein + 0.0018061 Peptidoglycan polymer (n subunits) + 0.0079397 Adenosylcobalamin + 0.0018061 Anteisoheptadecanoyllipoteichoic acid (n=24), linked, unsubstituted + 0.0018061 Anteisoheptadecanoyllipoteichoic acid (n=24), linked, N-acetyl-D-glucosamine + 0.0018061 Anteisoheptadecanoyllipoteichoic acid (n=24), linked, D-alanine substituted + 0.0018061 Anteisoheptadecanoyllipoteichoic acid (n=24), linked, glucose substituted + 0.26756 L-alanine + 0.0079397 S-Adenosyl-L-methionine + 0.1934 L-arginine + 0.14833 L-asparagine + 0.14833 L-aspartate + 41.2914 ATP + 0.0079397 calcium(2+) + 0.0079397 Chloride + 0.0085871 cardiolipin (tetraoctadecanoyl, n-C18:0) + 0.0085871 cardiolipin (14-methyl-hexadecanoyl, anteiso-C17) + 0.0085871 cardiolipin (15-methyl-hexadecanoyl, iso-C17) + 0.0079397 CoA + 0.0079397 Co2+ + 0.026124 CTP + 0.0079397 Cu2+ + 0.056954 L-cysteine + 0.01782 dATP + 0.0090579 dCTP + 0.0090579 dGTP + DNA replication + 0.01782 dTTP + 0.0079397 FAD + 0.0079397 Fe2+ + 0.0079397 Fe3+ + 0.261 L-glutamine + 0.261 L-glutamate + 0.40933 Glycine + 0.0018061 glycerol teichoic acid (n=45), linked, unsubstituted + 0.0018061 glycerol teichoic acid (n=45), linked, D-ala substituted + 0.0018061 glycerol teichoic acid (n=45), linked, glucose substituted + 0.0079397 Reduced glutathione + 0.042403 GTP + 41.257 H+ + 0.081948 L-histidine + 0.0018061 Isoheptadecanoyllipoteichoic acid (n=24), linked, unsubstituted + 0.0018061 Isoheptadecanoyllipoteichoic acid (n=24), linked, N-acetyl-D-glucosamine + 0.0018061 Isoheptadecanoyllipoteichoic acid (n=24), linked, D-alanine substituted + 0.0018061 Isoheptadecanoyllipoteichoic acid (n=24), linked, glucose substituted + 0.27043 L-isoleucine + 0.0079397 potassium + 0.34746 L-leucine + 0.3237 L-lysine + 0.1135 L-methionine + 0.0079397 magnesium + 0.0079397 Mn2+ + 0.0079397 Menaquinone 8 + 0.0079397 NAD+ + 0.0079397 NADP+ + 0.0085871 phosphatidylethanolamine (dioctadecanoyl, n-C18:0) + 0.0085871 Phosphatidylethanolamine (14-methyl-hexadecanoyl, anteiso-C17) + 0.0085871 Phosphatidylethanolamine (15-methyl-hexadecanoyl, iso-C17) + 0.0085871 Phosphatidylglycerol (dioctadecanoyl, n-C18:0) + 0.0085871 Phosphatidylglycerol (14-methyl-hexadecanoyl, anteiso-C17) + 0.0085871 Phosphatidylglycerol (15-methyl-hexadecanoyl, iso-C17) + 0.17619 L-phenylalanine + 0.0079397 Protoheme + 0.16103 L-proline + Protein biosynthesis + 0.0079397 Putrescine + 0.0079397 Pyridoxal 5-phosphate + 0.0079397 Ubiquinone-8 + 0.0079397 Riboflavin + RNA transcription + 0.21675 L-serine + 0.0079397 Siroheme + 0.0079397 sulfate + 0.0079397 Spermidine + 0.0018061 Stearoyllipoteichoic acid (n=24), linked, unsubstituted + 0.0018061 Stearoyllipoteichoic acid (n=24), linked, N-acetyl-D-glucosamine + 0.0018061 Stearoyllipoteichoic acid (n=24), linked, D-alanine substituted + 0.0018061 Stearoyllipoteichoic acid (n=24), linked, glucose substituted + 0.0018061 minor teichoic acid (acetylgalactosamine glucose phosphate, n=30) + 0.001806 teichuronic acid (GlcA + GalNac, 45 repeating unit) + 0.0079397 5,6,7,8-Tetrahydrofolate + 0.0079397 Thiamine diphosphate + 0.18684 L-threonine + 0.054496 L-tryptophan + 0.11104 L-tyrosine + 0.0018061 Undecaprenyl diphosphate + 0.001806 UDP-D-glucuronate + 0.028225 UTP + 0.30772 L-valine + 0.0079397 Zinc → 0.0072242 Peptidoglycan polymer (n-1 subunits) + 41.257 ADP + 0.0079397 apoprotein + Produced biomass + 0.0079397 Cobinamide + 0.0079397 5,6-Dimethylbenzimidazole + 45.354 H2O + 41.2491 phosphate + 0.1849 Diphosphate  (cytosol)

10. Nitrate reductase (Menaquinol-8) (NO3R2), EC 1.7.99.4
   2 H+ [cytosol] + Menaquinol 8 [cytosol] + Nitrate [cytosol] → H2O [cytosol] + 2 H+ [extracellular space] + Menaquinone 8 [cytosol] + Nitrite [cytosol]
   Genes: 1163749.3.1795_3.peg or 1163749.3.1796_4.peg or 1163749.3.1797_2.peg or 1163749.3.1798_1.peg

11. Trimethylamine N-oxide reductase (menaquinol 8) (TMAOR1), EC 1.6.6.9
   H+ + Menaquinol 8 + Trimethylamine N-oxide → H2O + Menaquinone 8 + trimethylamine  (cytosol)

12. NADH dehydrogenase (demethylmenaquinone-8 & 0 protons) (NADH9), EC 1.6.5.3
   2-Demethylmenaquinone 8 + H+ + NADH → 2-Demethylmenaquinol 8 + NAD+  (cytosol)
   Genes: (UY5_RS0101845 or UY5_RS0101830) or UY5_RS0113605

13. Trimethylamine N-oxide reductase (demethylmenaquinol 8) (TMAOR2), EC 1.6.6.9
   2-Demethylmenaquinol 8 + H+ + Trimethylamine N-oxide → 2-Demethylmenaquinone 8 + H2O + trimethylamine  (cytosol)

Genes: UY5_RS0108360, UY5_RS0108350, UY5_RS0108355, UY5_RS0108345, UY5_RS0108340, 1163749.3.462_10.peg, 1163749.3.463_9.peg, 1163749.3.464_11.peg, 1163749.3.465_12.peg, 1163749.3.490_17.peg, 1163749.3.491_19.peg, 1163749.3.492_19.peg, UY5_RS0102715, UY5_RS0101845, UY5_RS0101830, UY5_RS0113605, 1163749.3.1795_3.peg, 1163749.3.1796_4.peg, 1163749.3.1797_2.peg, 1163749.3.1798_1.peg